AGORA2 Enterococcus pallens DSM 15690: Vitamin B6 metabolism
Organism: Enterococcus pallens DSM 15690
5 reactions and 5 genes.

1. Erythrose 4-phosphate dehydrogenase (E4PD), EC 1.2.1.72
   D-Erythrose 4-phosphate + H2O + NAD+ ⇌ 4-Phospho-D-erythronate + 2 H+ + NADH  (cytosol)
   Genes: RV10_RS04045 or RV10_RS06000

2. Pyridoxine biosynthesis glutamine amidotransferase (PLPS), EC 2.4.2.-
   Glyceraldehyde 3-phosphate + L-glutamine + D-ribulose 5-phosphate(2-) → L-glutamate + 3 H2O + H+ + phosphate + Pyridoxal 5-phosphate  (cytosol)

3. O-Phospho-4-hydroxy-L-threonine:2-oxoglutarate aminotransferase (OHPBAT), EC 2.6.1.52
   L-glutamate + 2-Oxo-3-hydroxy-4-phosphobutanoate ⇌ 2-Oxoglutarate + O-Phospho-4-hydroxy-L-threonine  (cytosol)
   Genes: RV10_RS03355

4. 4-Hydroxy-L-threonine synthase (4HTHRS), EC 4.2.3.1
   H2O + O-Phospho-4-hydroxy-L-threonine → 4-Hydroxy-L-threonine + phosphate  (cytosol)
   Genes: RV10_RS05175

5. NAD-dependent threonine 4-phosphate dehydrogenase (PHTHRDH), EC 1.1.1.262
   NAD+ + O-Phospho-4-hydroxy-L-threonine ⇌ 2-Amino-3-oxo-4-phosphonooxybutyrate + H+ + NADH  (cytosol)
   Genes: RV10_RS07960